One subsystem of AGORA2 Pantoea agglomerans IG1, a genome-scale metabolic model of Pantoea agglomerans IG1, version 2.01: 39 reactions and 25 genes.
Reactions are grouped by the subsystem they have in other AGORA2 strains.

reaction | equation | compartment | EC | gene rule | PMID
R07384 | CMP + 2 H+ + Plasmenylethanolamine <=> 1-Alkenyl-2-acylglycerol + CDP-ethanolamine(1-) | cytoplasm | - | g.24285.CDS.3198 | -
Ethanolamine ammonia-lyase | Ethanolamine => Acetaldehyde + Ammonium | cytoplasm | 4.3.1.7 | g.24285.CDS.687 | -
Ethanolamine phosphorylase | Ethanolamine + phosphate => (2-Aminoethyl)phosphonate + Hydrogen peroxide | cytoplasm | 4.99.1.- | g.24285.CDS.4350 or g.24285.CDS.3544 | -
glucosamine-1-phosphate N-acetyltransferase | Acetyl-CoA + D-Glucosamine 1-phosphate => N-Acetyl-D-glucosamine 1-phosphate + CoA + H+ | cytoplasm | 2.3.1.157 | 1110694.4.peg.4342 | -
glutamine synthetase (uaaAgld) | ATP + Ammonium + Undecaprenyl-diphospho-N-acetylmuramoyl-(N-acetylglucosamine)-L-alanyl-D-glutamyl-L-lysyl-D-alanyl-D-alanine => ADP + H+ + phosphate + Undecaprenyl-diphospho-N-acetylmuramoyl-(N-acetylglucosamine)-L-alanyl-D-glutaminyl-L-lysyl-D-alanyl-D-alanine | cytoplasm | 6.3.1.2 | g.24285.CDS.4206 | -
Hexadecanoyl(palmitoyl)-glycerol-3-phosphate O-acyltransferase | Glycerol 3-phosphate + fa6coa,Iso-C16:0 CoA Isohexadecanoyl-CoA <=> 1-hexadecanoyl-sn-glycerol 3-phosphate + CoA | cytoplasm | - | g.24285.CDS.4173 or (g.24285.CDS.770 and g.24285.CDS.2333) | -
phosphoglucosamine mutase | D-Glucosamine 1-phosphate <=> D-Glucosamine 6-phosphate | cytoplasm | 5.4.2.10 | 1110694.4.peg.3920 | -
Stearoyl-glycerol-3-phosphate O-acyltransferase | Glycerol 3-phosphate + Stearoyl-CoA (n-C18:0CoA) => 1-octadecanoyl-sn-glycerol 3-phosphate + CoA | cytoplasm | - | g.24285.CDS.4173 or (g.24285.CDS.2333 and g.24285.CDS.770) | -
Tetradecanoyl-CoA(myristoyl)-glycerol-3-phosphate O-acyltransferase | Glycerol 3-phosphate + Tetradecanoyl-CoA (n-C14:0CoA) <=> 1-tetradecanoyl-sn-glycerol 3-phosphate + CoA | cytoplasm | - | g.24285.CDS.4173 or (g.24285.CDS.2333 and g.24285.CDS.770) | -
dTDP-4-amino-4,6-dideoxy-D-glucose acetyltransferase | Acetyl-CoA + dTDP-4-amino-4,6-dideoxy-D-galactose => CoA + dTDP-4-acetamido-4,6-dideoxy-D-galactose + H+ | cytoplasm | 2.3.1.210 | g.24285.CDS.3212 | -
DTDP-4-Dehydrorhamnose 3, 5-Epimerase | dTDP-4-dehydro-6-deoxy-alpha-D-glucose(2-) => dTDP-4-dehydro-6-deoxy-L-mannose(2-) | cytoplasm | 5.1.3.13 | g.24285.CDS.2540 | -
myristoyl-lipoteichoic acid synthesis (n=24), linked, N-acetylglucosamine substituted | Myristoyllipoteichoic acid (n=24), linked, unsubstituted + 24 UDP-N-acetyl-alpha-D-glucosamine(2-) <=> 24 H+ + Myristoyllipoteichoic acid (n=24), linked, N-acetyl-D-glucosamine + 24 UDP | cytoplasm | 2.7.8.- | g.24285.CDS.3107 | -
palmitoyl-lipoteichoic acid synthesis (n=24), linked, N-acetylglucosamine substituted | Palmitoyllipoteichoic acid (n=24), linked, unsubstituted + 24 UDP-N-acetyl-alpha-D-glucosamine(2-) <=> 24 H+ + Palmitoyllipoteichoic acid (n=24), linked, N-acetyl-D-glucosamine + 24 UDP | cytoplasm | 2.7.8.- | g.24285.CDS.3107 | -
stearoyl-lipoteichoic acid synthesis (n=24), linked, N-acetylglucosamine substituted | Stearoyllipoteichoic acid (n=24), linked, unsubstituted + 24 UDP-N-acetyl-alpha-D-glucosamine(2-) <=> 24 H+ + Stearoyllipoteichoic acid (n=24), linked, N-acetyl-D-glucosamine + 24 UDP | cytoplasm | 2.7.8.- | g.24285.CDS.3107 | -
anteisopentadecanoyl-lipoteichoic acid synthesis (n=24), linked, N-acetylglucosamine substituted | Anteisopentadecanoyllipoteichoic acid (n=24), linked, unsubstituted + 24 UDP-N-acetyl-alpha-D-glucosamine(2-) <=> Anteisopentadecanoyllipoteichoic acid (n=24), linked, N-acetyl-D-glucosamine + 24 H+ + 24 UDP | cytoplasm | 2.7.8.- | g.24285.CDS.3107 | -
anteisoheptadecanoyl-lipoteichoic acid synthesis (n=24), linked, N-acetylglucosamine substituted | Anteisoheptadecanoyllipoteichoic acid (n=24), linked, unsubstituted + 24 UDP-N-acetyl-alpha-D-glucosamine(2-) <=> Anteisoheptadecanoyllipoteichoic acid (n=24), linked, N-acetyl-D-glucosamine + 24 H+ + 24 UDP | cytoplasm | 2.7.8.- | g.24285.CDS.3107 | -
isotetradecanoyl-lipoteichoic acid synthesis (n=24), linked, N-acetylglucosamine substituted | Isotetradecanoyllipoteichoic acid (n=24), linked, unsubstituted + 24 UDP-N-acetyl-alpha-D-glucosamine(2-) <=> 24 H+ + Isotetradecanoyllipoteichoic acid (n=24), linked, N-acetyl-D-glucosamine + 24 UDP | cytoplasm | 2.7.8.- | g.24285.CDS.3107 | -
isopentadecanoyl-lipoteichoic acid synthesis (n=24), linked, N-acetylglucosamine substituted | Isopentadecanoyllipoteichoic acid (n=24), linked, unsubstituted + 24 UDP-N-acetyl-alpha-D-glucosamine(2-) <=> 24 H+ + Isopentadecanoyllipoteichoic acid (n=24), linked, N-acetyl-D-glucosamine + 24 UDP | cytoplasm | 2.7.8.- | g.24285.CDS.3107 | -
isohexadecanoyl-lipoteichoic acid synthesis (n=24), linked, N-acetylglucosamine substituted | Isohexadecanoyllipoteichoic acid (n=24), linked, unsubstituted + 24 UDP-N-acetyl-alpha-D-glucosamine(2-) <=> 24 H+ + Isohexadecanoyllipoteichoic acid (n=24), linked, N-acetyl-D-glucosamine + 24 UDP | cytoplasm | 2.7.8.- | g.24285.CDS.3107 | -
isoheptadecanoyl-lipoteichoic acid synthesis (n=24), linked, N-acetylglucosamine substituted | Isoheptadecanoyllipoteichoic acid (n=24), linked, unsubstituted + 24 UDP-N-acetyl-alpha-D-glucosamine(2-) <=> 24 H+ + Isoheptadecanoyllipoteichoic acid (n=24), linked, N-acetyl-D-glucosamine + 24 UDP | cytoplasm | 2.7.8.- | g.24285.CDS.3107 | -
Teichoic acid D-alanine substituted export | Peptidoglycan polymer (n-1 subunits) + Prenol-45n teichoic acid-alanine substituted <=> glycerol teichoic acid (n=45), linked, D-ala substituted + Undecaprenyl phosphate | cytoplasm | - | unknown gene and g.24285.CDS.2465 | -
UDP-N-acetylglucosamine:undecaprenylphosphate N-acetylglucosamine -1-phosphate transferase | UDP-N-acetyl-alpha-D-glucosamine(2-) + Undecaprenyl phosphate => UMP + Undecaprenyl diphospho N-acetyl-glucosamine | cytoplasm | 2.7.8.33 | g.24285.CDS.3107 | -
phospho-N-acetylmuramoyl-pentapeptide-transferase (gamma-glutamate) | UDP-N-acetylmuramoyl-L-alanyl-gamma-D-glutamyl-L-lysyl-D-alanyl-D-alanine + Undecaprenyl phosphate => Undecaprenyl-diphospho-N-acetylmuramoyl-L-alanyl-gamma-D-glutamyl-L-lysyl-D-alanyl-D-alanine + UMP | cytoplasm | 2.7.8.13 | g.24285.CDS.3198 | -
UDP-N-acetylglucosamine-N-acetylmuramyl-(pentapeptide)pyrophosphoryl-undecaprenol N-acetylglucosamine transferase | Undecaprenyl-diphospho-N-acetylmuramoyl-L-alanyl-gamma-D-glutamyl-L-lysyl-D-alanyl-D-alanine + UDP-N-acetyl-alpha-D-glucosamine(2-) => H+ + Undecaprenyl-diphospho-N-acetylmuramoyl-(N-acetylglucosamine)-L-alanyl-gamma-D-glutamyl-L-lysyl-D-alanyl-D-alanine + UDP | cytoplasm | 2.4.1.227 | g.24285.CDS.3706 | -
glutamine synthetase (uaaGgla) | ATP + Ammonium + Undecaprenyl-diphospho-N-acetylmuramoyl-(N-acetylglucosamine)-L-alanyl-gamma-D-glutamyl-L-lysyl-D-alanyl-D-alanine => ADP + H+ + phosphate + Undecaprenyl-diphospho-N-acetylmuramoyl-(N-acetylglucosamine)-L-alanyl-D-isoglutaminyl-L-lysyl-D-alanyl-D-alanine | cytoplasm | 6.3.1.2 | g.24285.CDS.4206 | -
phospho-N-acetylmuramoyl-pentapeptide-transferase (meso-2,6-diaminopimelate) | Undecaprenyl phosphate + UDP-N-acetylmuramoyl-L-alanyl-D-glutamyl-meso-2,6-diaminopimeloyl-D-alanyl-D-alanine => Undecaprenyl-diphospho-N-acetylmuramoyl-L-alanyl-D-glutamyl-meso-2,6-diaminopimeloyl-D-alanyl-D-alanine + UMP | cytoplasm | 2.7.8.13 | g.24285.CDS.3198 | -
UDP-N-acetylglucosamine-N-acetylmuramyl-(pentapeptide)pyrophosphoryl-undecaprenol N-acetylglucosamine transferase | UDP-N-acetyl-alpha-D-glucosamine(2-) + Undecaprenyl-diphospho-N-acetylmuramoyl-L-alanyl-D-glutamyl-meso-2,6-diaminopimeloyl-D-alanyl-D-alanine => H+ + Undecaprenyl-diphospho-N-acetylmuramoyl-(N-acetylglucosamine)-L-ala-D-glu-meso-2,6-diaminopimeloyl-D-ala-D-ala + UDP | cytoplasm | 2.4.1.227 | g.24285.CDS.3706 | -
glutamine synthetase (uaagmda) | ATP + Ammonium + Undecaprenyl-diphospho-N-acetylmuramoyl-(N-acetylglucosamine)-L-ala-D-glu-meso-2,6-diaminopimeloyl-D-ala-D-ala => ADP + H+ + phosphate + Undecaprenyl-diphospho-N-acetylmuramoyl-(N-acetylglucosamine)-L-alanyl-D-glutaminyl-meso-2,6-diaminopimeloyl-D-alanyl-D-alanine | cytoplasm | 6.3.1.2 | g.24285.CDS.4206 | -
Peptidoglycan subunit synthesis | Peptidoglycan polymer (n-1 subunits) + H+ + Undecaprenyl-diphospho-N-acetylmuramoyl-(N-acetylglucosamine)-L-ala-D-glu-meso-2,6-diaminopimeloyl-D-ala-D-ala => Peptidoglycan polymer (n subunits) + CO2 + Undecaprenyl diphosphate | cytoplasm | - | g.24285.CDS.3082 or g.24285.CDS.3127 | -
undecaprenyl-diphosphatase | H2O + Undecaprenyl diphosphate => H+ + phosphate + Undecaprenyl phosphate | cytoplasm | 3.6.1.27 | g.24285.CDS.2549 | -
Teichoic acid glucose substituted export | Peptidoglycan polymer (n-1 subunits) + Prenol-45n teichoic acid-glucose substituted <=> glycerol teichoic acid (n=45), linked, glucose substituted + Undecaprenyl phosphate | cytoplasm | - | g.24285.CDS.2465 and unknown gene | -
Teichoic acid unsubstituted export | Peptidoglycan polymer (n-1 subunits) + Prenol-45n teichoic acid <=> glycerol teichoic acid (n=45), linked, unsubstituted + Undecaprenyl phosphate | cytoplasm | - | unknown gene and g.24285.CDS.2465 | -
UDP-N-acetylenolpyruvoylglucosamine reductase | H+ + NADPH + UDP-N-acetyl-3-O-(1-carboxyvinyl)-D-glucosamine => NADP+ + UDP-N-acetylmuramate | cytoplasm | 1.1.1.158 | g.24285.CDS.4018 | -
UDP-N-acetylmuramoyl-L-alanine synthetase | L-alanine + ATP + UDP-N-acetylmuramate => ADP + H+ + phosphate + UDP-N-acetylmuramoyl-L-alanine | cytoplasm | 6.3.2.8 | g.24285.CDS.3835 | -
UDP-N-acetylmuramoyl-L-alanyl-D-glutamate synthetase | ATP + D-Glutamate + UDP-N-acetylmuramoyl-L-alanine => ADP + H+ + phosphate + UDP-N-acetylmuramoyl-L-alanyl-D-glutamate | cytoplasm | 6.3.2.9 | g.24285.CDS.3435 | -
UDP-N-acetylmuramoyl-L-alanyl-D-glutamyl-meso-2,6-diaminopimelate synthetase | meso-2,6-Diaminoheptanedioate + ATP + UDP-N-acetylmuramoyl-L-alanyl-D-glutamate => ADP + H+ + phosphate + UDP-N-acetylmuramoyl-L-alanyl-D-gamma-glutamyl-meso-2,6-diaminopimelate | cytoplasm | 6.3.2.13 | g.24285.CDS.3498 | -
UDP-N-acetylmuramoyl-L-alanyl-D-glutamyl-meso-2,6-diaminopimeloyl-D-alanyl-D-alanine synthetase | D-Alanyl-D-alanine + ATP + UDP-N-acetylmuramoyl-L-alanyl-D-gamma-glutamyl-meso-2,6-diaminopimelate => ADP + H+ + phosphate + UDP-N-acetylmuramoyl-L-alanyl-D-glutamyl-meso-2,6-diaminopimeloyl-D-alanyl-D-alanine | cytoplasm | 6.3.2.15 | g.24285.CDS.3735 | -
Undecaprenyl diphosphate synthase | Farnesyl diphosphate + 8 Isopentenyl diphosphate => 8 Diphosphate + Undecaprenyl diphosphate | cytoplasm | 2.5.1.31 | g.24285.CDS.3049 | -
URFGTT | 2-Octaprenyl-6-methoxy-1,4-benzoquinone + S-Adenosyl-L-methionine => 2-Octaprenyl-3-methyl-6-methoxy-1,4-benzoquinone + S-Adenosyl-L-homocysteine + H+ | cytoplasm | 2.1.1.- | g.24285.CDS.3002 | -

Genes: g.24285.CDS.3107, g.24285.CDS.3198, g.24285.CDS.687, g.24285.CDS.4350, g.24285.CDS.3544, 1110694.4.peg.4342, g.24285.CDS.4206, g.24285.CDS.4173, g.24285.CDS.770, g.24285.CDS.2333, g.24285.CDS.3082, g.24285.CDS.3127, 1110694.4.peg.3920, g.24285.CDS.3212, g.24285.CDS.2540, g.24285.CDS.2465, g.24285.CDS.3498, g.24285.CDS.3706, g.24285.CDS.3435, g.24285.CDS.3835, g.24285.CDS.4018, g.24285.CDS.2549, g.24285.CDS.3049, g.24285.CDS.3735, g.24285.CDS.3002

Subsystem: Cell wall biosynthesis